Terpenoid backbone biosynthesis in Staphylococcus aureus M0270
Subsystem of AGORA2 Staphylococcus aureus M0270, a genome-scale metabolic model of Staphylococcus aureus M0270, version 2.01. It holds 8 reactions and 5 genes.

- Glyceraldehyde 3-phosphate + H+ + Pyruvate → CO2 + 1-deoxy-D-xylulose 5-phosphate in the cytosol. 1-deoxy-D-xylulose 5-phosphate synthase (EC 4.1.3.37), no gene assigned.
- 2-trans,6-trans,10-trans-geranylgeranyl diphosphate(3-) + Isopentenyl diphosphate → all-trans-Pentaprenyl diphosphate + Diphosphate in the cytosol. geranylgeranyltranstransferase (EC 2.5.1.81), encoded by B957_RS15025 or B957_RS15035.
- Isopentenyl diphosphate + all-trans-Pentaprenyl diphosphate → all-trans-Hexaprenyl diphosphate + Diphosphate in the cytosol. trans-pentaprenyltranstransferase (EC 2.5.1.90), encoded by B957_RS15025 or B957_RS15035.
- all-trans-Hexaprenyl diphosphate + Isopentenyl diphosphate → all-trans-Heptaprenyl diphosphate + Diphosphate in the cytosol. trans-hexaprenyltranstransferase (EC 2.5.1.30), encoded by B957_RS15025 and B957_RS15035.
- all-trans-Heptaprenyl diphosphate + Isopentenyl diphosphate → all-trans-Octaprenyl diphosphate + Diphosphate in the cytosol. all-trans-Heptaprenyltransferase (EC 2.5.1.90), no gene assigned.
- 2-C-methyl-D-erythritol 4-phosphate + CTP + H+ → 4-(cytidine 5-diphospho)-2-C-methyl-D-erythritol + Diphosphate in the cytosol. 2-C-methyl-D-erythritol 4-phosphate cytidylyltransferase (EC 2.7.7.60), encoded by B957_RS08080 or B957_RS08060.
- 4-(cytidine 5-diphospho)-2-C-methyl-D-erythritol + ATP → 2-phospho-4-(cytidine 5-diphospho)-2-C-methyl-D-erythritol + ADP + H+ in the cytosol. 4-(cytidine 5-diphospho)-2-C-methyl-D-erythritol kinase (EC 2.7.1.148), encoded by B957_RS09135.
- Farnesyl diphosphate + 4 Isopentenyl diphosphate → all-trans-Heptaprenyl diphosphate + 4 Diphosphate in the cytosol. prenyl transferase (EC 2.5.1.30), no gene assigned.